283166.5 (emmamglass/PATHGENN): Reactions with no subsystem
Organism: Bartonella henselae str. Houston-1
77 reactions and 63 genes.
The model names genes by KEGG entries, such as mrm:A7982_02081. These are probably homologs, not this organism's own genes.

1. 1.3.1.10-RXN, EC 1.3.1.104, 1.3.1.39
   Acyl-[acyl-carrier protein] + NADP ⇌ trans-2,3-Dehydroacyl-[acyl-carrier protein] + NADPH + H+  (cytosol)
   Genes: mrm:A7982_02081 or bhe:BH01270 or bhe:BH04310

2. tRNA-guanine:queuine tRNA-ribosyltransferase, EC 2.4.2.29
   Base Q + tRNA guanine ⇌ tRNA queuine + Guanine  (cytosol)
   Genes: bhe:BH10080

3. N-Acetylmuramoyl-Ala amidohydrolase, EC 3.5.1.28
   N-Acetylmuramoyl-Ala + H2O ⇌ N-Acetyl-D-muramoate + L-Alanine  (cytosol)
   Genes: ppan:ESD82_12210 or jeh:EJN90_06415 or bhe:BH08710 or bhe:BH12510 or tpz:Tph_c18470 or jpo:G7058_00425 or far:ABE41_007825

4. Protein biosynthesis
   0.05 L-Tryptophan + 0.5 L-Alanine + 0.25 L-Arginine + 0.5 L-Asparagine + 0.5 L-Aspartate + 0.05 L-Cysteine + 0.25 L-Glutamine + 0.5 L-Glutamate + 0.5 Glycine + 0.05 L-Histidine + 0.5 L-Isoleucine + 0.5 L-Leucine + 0.5 L-Lysine + 0.25 L-Methionine + 0.5 L-Phenylalanine + 0.25 L-Proline + 0.5 L-Serine + 0.5 L-Threonine + 0.25 L-Tyrosine + 0.5 L-Valine + H2O + 20 ATP → Protein biosynthesis + 20 ADP + 20 Phosphate  (cytosol)

5. Biomass Reaction
   0.4 Protein biosynthesis + 0.15 RNA transcription + 0.05 DNA replication + 0.05 Lipid + 0.2 Cofactor Pool + 20 H2O + 20 ATP → Biomass + 20 ADP + 20 Phosphate  (cytosol)

6. Se-Adenosylselenohomocysteine hydrolase, EC 3.3.1.1
   Se-Adenosylselenohomocysteine + H2O ⇌ Selenohomocysteine + Adenosine  (cytosol)
   Genes: bhe:BH00310 or bqu:BQ00290

7. rxn03282, EC 1.1.1.1
   5beta-Cholestane-3alpha,7alpha,26-triol + NAD ⇌ 3alpha,7alpha-Dihydroxy-5beta-cholestan-26-al + NADH + H+  (cytosol)
   Genes: bals:HWV54_06770

8. 3alpha,7alpha-Dihydroxy-5beta-cholestan-26-al:NAD+ oxidoreductase, EC 1.2.1.3
   H2O + NAD + 3alpha,7alpha-Dihydroxy-5beta-cholestan-26-al ⇌ 3alpha,7alpha-Dihydroxy-5beta-cholestanate + NADH + 2 H+  (cytosol)
   Genes: bhe:BH03830

9. Glucose 6-Phosphate Dehydrogenase (G6P-A), EC 1.1.1.49
   6-O-phosphonato-alpha-D-glucopyranose + NADP ⇌ NADPH + H+ + 6-phospho-D-glucono-1-5-lactone  (cytosol)
   Genes: bhe:BH03910

10. (S)-2-Acetolactate pyruvate-lyase (carboxylating), EC 2.2.1.6
   2-Hydroxyethyl-ThPP + Pyruvate ⇌ TPP + (2S)-2-hydroxy-2-methyl-3-oxobutanoate  (cytosol)
   Genes: bhe:BH10920

11. (S)-2-Aceto-2-hydroxybutanoate pyruvate-lyase (carboxylating), EC 2.2.1.6
   2-Oxobutyrate + 2-Hydroxyethyl-ThPP ⇌ 2-Aceto-2-hydroxybutanoate + TPP  (cytosol)
   Genes: bhe:BH10920

12. 2-Acetolactate pyruvate-lyase (carboxylating), EC 2.2.1.6
   Pyruvate + 2-Hydroxyethyl-ThPP ⇌ TPP + ALCTT  (cytosol)
   Genes: bhe:BH10920

13. Pled, EC 2.7.7.65
   2 GTP ⇌ cdiGMP + 2 PPi + 2 H+  (cytosol)
   Genes: din:Selin_2550 or woc:BA177_04115 or mbu:Mbur_1899 or tjr:TherJR_1765 or age:AA314_03789

14. Protein N6 Octanoyl Lysine Sulfur Sulfurtransferase
   2 S + S-Adenosyl-L-methionine + Protein N6-(octanoyl)lysine ⇌ Protein N6-(lipoyl)lysine + L-Methionine + H+ + 5'-Deoxyadenosine  (cytosol)
   Genes: bhe:BH05790

15. Aconitate Hydratase, Glyoxysome, EC 4.2.1.3
   Citrate ⇌ Isocitrate  (cytosol)
   Genes: hyf:DTO96_101282 or bhe:BH01160

16. ATP:N-acetyl-D-glucosamine 1-phosphotransferase, EC 2.7.1.162
   ATP + N-Acetyl-beta-D-glucosamine ⇌ 2-acetamido-2-deoxy-1-O-phosphonato-alpha-D-glucopyranose + ADP + H+  (cytosol)
   Genes: bqu:BQ00270 or btr:BT_0030

17. Dihydrolipoamide Dehydrogenase, EC 1.8.1.4
   Dihydrolipoamide + NAD ⇌ NADH + H+ + Lipoamide  (cytosol)
   Genes: bhe:BH16520 or bhe:BH05780

18. PYRUVATEDECARB-RXN, EC 1.2.4.1
   Lipoamide + Pyruvate + H+ → S-Acetyldihydrolipoamide + CO2  (cytosol)
   Genes: bhe:BH05760 or bhe:BH05750

19. 3-Methyl-2-Oxobutanoate:Lipoamide Oxidoreductase(Decarboxylating And Acceptor-2-Methylpropanoylating), EC 1.2.4.4
   3-Methyl-2-oxobutanoate + H+ + Lipoamide → S-(2-Methylpropionyl)-dihydrolipoamide + CO2  (cytosol)
   Genes: phm:PSMK_10410

20. 2-oxoisovalerate dehydrogenase, putative / 3-methyl-2-oxobutanoate dehydrogenase, putative / branched-chain alpha-keto acid dehydrogenase E1 alpha subunit, putative, EC 1.2.4.4
   2-Oxo-3-methylvalerate + H+ + Lipoamide ⇌ S-(2-Methylbutanoyl)-dihydrolipoamide + CO2  (cytosol)
   Genes: phm:PSMK_10410

21. ATP:adenylylsulfate 3'-phosphotransferase, EC 2.7.1.25
   Adenylylselenate + ATP ⇌ 3'-Phosphoadenylylselenate + ADP + H+  (cytosol)
   Genes: anc:GBB76_10480 or brk:CWS35_01960 or ead:OV14_b1343 or lug:FPZ22_04235

22. Monocarboxylic acid amide amidohydrolase, EC 3.5.1.4
   Monocarboxylic acid amide + H2O ⇌ Carboxylic acid + NH3  (cytosol)
   Genes: lagg:B0E33_10030 or vei:Veis_0353

23. NADH:(quinone-acceptor) oxidoreductase, EC 1.6.5.2
   Vitamin K + NADH + H+ ⇌ Reduced Vitamin K + NAD  (cytosol)
   Genes: dat:HRM2_16600 or mpw:MPR_3659

24. menaquinol:O2 oxidoreductase (H+-transporting), EC 1.10.3.12
   O2 + 2 Menaquinol ⇌ 2 H2O + 2 mql7  (cytosol)
   Genes: pbv:AR543_21415 or lgz:NCTC10812_00019 or blh:BaLi_c40520 or kyr:CVV65_10450

25. 4-Carboxy-4-hydroxy-2-oxoadipate hydro-lyase, EC 4.2.1.80
   4-Carboxy-4-hydroxy-2-oxoadipate ⇌ 4-Carboxy-2-oxo-3-hexenedioate + H2O  (cytosol)
   Genes: ebw:BWG_0239

26. [enzyme]-S-sulfanylcysteine:tRNA-uridine sulfurtransferase(ATP-hydrolysing), EC 2.8.1.4
   tRNA uridine + C15812 + ATP ⇌ tRNA containing s2U + C15811 + PPi + AMP  (cytosol)
   Genes: bhe:BH12020

27. (FeFe)-hydrogenase, EC 1.12.7.2, 1.12.99.-
   2 Reducedferredoxin + 2 H+ ⇌ 2 Oxidizedferredoxin + H2  (cytosol)
   Genes: barc:AOA65_1904 or cpo:COPRO5265_0933 or thg:TCELL_1277

28. 2-oxoglutarate synthase, EC 1.2.7.3
   CO2 + H+ + Succinyl-CoA + Reducedferredoxin ⇌ CoA + 2-Oxoglutarate + Oxidizedferredoxin  (cytosol)
   Genes: mmil:sm9_1878

29. precorrin-6Y C5,15-methyltransferase (decarboxylating), EC 2.1.1.132
   Cobalt-precorrin 6B + 2 S-Adenosyl-L-methionine ⇌ Cobalt-precorrin 8 + CO2 + 2 S-Adenosyl-homocysteine + H+  (cytosol)
   Genes: mfc:BRM9_1092

30. 4-(phosphonooxy)threonine:NAD oxidoreductase, EC 1.1.1.262
   NAD + 4-(Phosphonooxy)-threonine → NADH + CO2 + 3-Amino-2-oxopropyl phosphate  (cytosol)
   Genes: bhe:BH05410 or rhj:HZY79_12550

31. Acetaldehyde oxime hydro-lyase, EC 4.99.1.5
   Aldoxime ⇌ R-CN + H2O  (cytosol)
   Genes: noh:G5V57_16060

32. glutathione-disulfide reductase, EC 1.8.1.7
   NADH + H+ + Oxidized glutathione ⇌ NAD + 2 GSH  (cytosol)
   Genes: bhe:BH06430

33. Atp:L-Selenomethione S-Adenosyltransferase, EC 2.5.1.6
   H2O + ATP + Selenomethionine ⇌ Se-Adenosylselenomethionine + Phosphate + PPi + H+  (cytosol)
   Genes: bhe:BH02200

34. 3'(2'),5'-BISPHOSPHATE-NUCLEOTIDASE-RXN, EC 3.1.3.7
   H2O + Adenosine 3-5-bisphosphate → Phosphate + AMP  (cytosol)
   Genes: dat:HRM2_10850

35. CTP:tRNA cytidylyltransferase, EC 2.7.7.72
   tRNA with a 3' cytidine + CTP ⇌ tRNA with a 3' CC + PPi + H+  (cytosol)
   Genes: bme:BMEI0463

36. ATP:tRNA adenylyltransferase, EC 2.7.7.72
   tRNA with a 3' CC + ATP ⇌ tRNA with a 3' CCA end + PPi + H+  (cytosol)
   Genes: bme:BMEI0463

37. O3-Acetyl-L-serine acetate-lyase (adding hydrogen sulfide), EC 2.5.1.47, 2.5.1.49
   H2S2O3 + O-Acetyl-L-serine + trdrd ⇌ Acetate + H+ + Sulfite + L-Cysteine + trdox  (cytosol)
   Genes: thap:FNC98_15825 or pfla:Pflav_073950

38. thiazole phosphate synthesis
   ATP + L-Tyrosine + L-Cysteine + 1-deoxy-D-xylulose5-phosphate → 4-Hydroxy-benzylalcohol + H2O + CO2 + PPi + AMP + L-Alanine + 2 H+ + 4-Methyl-5--2-phosphoethyl-thiazole  (cytosol)

39. 4-hydroxy-benzyl-alcohol dehydrogenase
   4-Hydroxy-benzylalcohol + NAD → p-Hydroxybenzaldehyde + NADH + H+  (cytosol)

40. 2-Propyn-1-al:NAD+ oxidoreductase, EC 1.2.1.3
   2-Propyn-1-al + H2O + NAD ⇌ Propynoate + NADH + 2 H+  (cytosol)
   Genes: bhe:BH03830

41. L-Arginine,NADPH:oxygen oxidoreductase (nitric-oxide-forming), EC 1.14.13.39
   NADPH + 3 O2 + 2 L-Arginine → 2 Citrulline + 2 H2O + NADP + H+ + 2 NO  (cytosol)

42. nitric oxide, NAD(P)H2:oxygen oxidoreductase, EC 1.14.12.17
   NADH + 2 O2 + 2 NO → 2 Nitrate + NAD + H+  (cytosol)

43. 4-amino-2-methyl-5-phosphomethylpyrimidine synthetase
   H2O + AIR → 2 Formate + 4 H+ + 4-Amino-5-phosphomethyl-2-methylpyrimidine  (cytosol)

44. L-Aspartate:ammonia ligase (ADP-forming), EC 6.3.1.4
   ATP + NH3 + L-Aspartate → L-Asparagine + ADP + Phosphate + H+  (cytosol)

45. DNA replication
   dATP + 0.5 dCTP + TTP + 0.5 dGTP + 4 ATP + H2O → DNA replication + 4 ADP + 4 Phosphate + PPi  (cytosol)

46. NCAIR synthetase and NCAIR mutase
   ATP + H2CO3 + AIR → ADP + Phosphate + H+ + 5'-Phosphoribosyl-4-carboxy-5-aminoimidazole  (cytosol)

47. RNA transcription
   0.5 CTP + 0.5 UTP + 2 ATP + 0.5 GTP + H2O → RNA transcription + 2 ADP + 2 Phosphate + PPi  (cytosol)

48. Fatty Acid Biosynthesis (N-C18:0)
   16 NADPH + 15 H+ + Acetoacetyl-ACP + 7 Malonyl-acyl-carrierprotein- → 8 H2O + 16 NADP + 7 CO2 + 7 ACP + Octadecanoyl-ACP  (cytosol)

49. glycerol-3-phosphate acyltransferase (C18:0), EC 2.3.1.15
   Octadecanoyl-ACP + H+ + Glycerol-3-phosphate → 1-octadecanoyl-sn-glycerol 3-phosphate + ACP  (cytosol)

50. 1-octadecanoyl-sn-glycerol 3-phosphate O-acyltransferase (n-C18:0), EC 2.3.1.51
   1-octadecanoyl-sn-glycerol 3-phosphate + 2 H+ + Octadecanoyl-ACP → 1,2-dioctadecanoyl-sn-glycerol 3-phosphate + ACP  (cytosol)

51. CDP-diacylglycerol synthetase (n-C18:0), EC 2.7.7.41
   CTP + 1,2-dioctadecanoyl-sn-glycerol 3-phosphate → PPi + H+ + CDP-1,2-dioctadecanoylglycerol  (cytosol)

52. Phosphatidylglycerol synthase (n-C18:0), EC 2.7.8.5
   CDP-1,2-dioctadecanoylglycerol + Glycerol-3-phosphate → CMP + Phosphatidylglycerophosphate dioctadecanoyl  (cytosol)

53. phosphatidylglycerol phosphate phosphatase (n-C18:0), EC 3.1.3.27
   Phosphatidylglycerophosphate dioctadecanoyl + H2O → Phosphatidylglycerol dioctadecanoyl + Phosphate + H+  (cytosol)

54. Lipid composition
   0.005 Phosphatidylglycerophosphate ditetradecanoyl + 0.005 Diglucosyl-1,2 dimyristoylglycerol + 0.005 Phosphatidylglycerophosphate dihexadecanoyl + 0.005 Phosphatidylglycerol dioctadecanoyl + 0.005 Diglucosyl-1,2 dipalmitoylglycerol + 0.005 Monoglucosyl-1,2 dipalmitoylglycerol + 0.005 Monoglucosyl-1,2 dimyristoylglycerol → Lipid  (cytosol)

55. Glycerol-3-Phosphate: Acyl-Coa Acyltransferase (16:0), EC 2.3.1.15
   H+ + Glycerol-3-phosphate + Palmitoyl-CoA → CoA + 1-hexadecanoyl-sn-glycerol 3-phosphate  (cytosol)

56. palmitoyl-1-acylglycerol-3-phosphate O-acyltransferase, EC 2.3.1.51
   1-hexadecanoyl-sn-glycerol 3-phosphate + Palmitoyl-CoA → CoA + 1,2-dihexadecanoyl-sn-glycerol 3-phosphate  (cytosol)

57. Phosphatidate phosphatase (n-C16:0), EC 3.1.3.4
   1,2-dihexadecanoyl-sn-glycerol 3-phosphate + H2O → 1,2-Diacyl-sn-glycerol dihexadecanoyl + Phosphate + H+  (cytosol)

58. palmitoyl-UDP-glucosyltransferase (monoglucosyl)
   UDP-glucose + 1,2-Diacyl-sn-glycerol dihexadecanoyl → UDP + Monoglucosyl-1,2 dipalmitoylglycerol  (cytosol)

59. palmitoyl-UDP-glucosyltransferase (diglucosyl)
   Monoglucosyl-1,2 dipalmitoylglycerol + UDP-glucose → Diglucosyl-1,2 dipalmitoylglycerol + UDP  (cytosol)

60. CDP-diacylglycerol synthetase (n-C16:0), EC 2.7.7.41
   CTP + 1,2-dihexadecanoyl-sn-glycerol 3-phosphate → PPi + H+ + CDP-1,2-dihexadecanoylglycerol  (cytosol)

61. Phosphatidylglycerol synthase (n-C16:0), EC 2.7.8.5
   CDP-1,2-dihexadecanoylglycerol + Glycerol-3-phosphate → Phosphatidylglycerophosphate dihexadecanoyl + CMP  (cytosol)

62. glycerol-3-phosphate acyltransferase (C14:0), EC 2.3.1.15
   Glycerol-3-phosphate + Myristoyl-ACP → ACP + 1-tetradecanoyl-sn-glycerol 3-phosphate  (cytosol)

63. 1-tetradecanoyl-sn-glycerol 3-phosphate O-acyltransferase (n-C14:0), EC 2.3.1.51
   1-tetradecanoyl-sn-glycerol 3-phosphate + H+ + Myristoyl-ACP → 1,2-ditetradecanoyl-sn-glycerol 3-phosphate + ACP  (cytosol)

64. CDP-diacylglycerol synthetase (n-C14:0), EC 2.7.7.41
   1,2-ditetradecanoyl-sn-glycerol 3-phosphate + CTP → CDP-1,2-ditetradecanoylglycerol + PPi + H+  (cytosol)

65. Phosphatidylglycerol synthase (n-C14:0), EC 2.7.8.5
   Glycerol-3-phosphate + CDP-1,2-ditetradecanoylglycerol → CMP + Phosphatidylglycerophosphate ditetradecanoyl  (cytosol)

66. Phosphatidate phosphatase (n-C14:0), EC 3.1.3.4
   H2O + 1,2-ditetradecanoyl-sn-glycerol 3-phosphate → Phosphate + H+ + 1,2-Diacyl-sn-glycerol ditetradecanoyl  (cytosol)

67. myristoyl-UDP-glucosyltransferase (monoglucosyl)
   1,2-Diacyl-sn-glycerol ditetradecanoyl + UDP-glucose → Monoglucosyl-1,2 dimyristoylglycerol + UDP  (cytosol)

68. myristoyl-UDP-glucosyltransferase (diglucosyl)
   UDP-glucose + Monoglucosyl-1,2 dimyristoylglycerol → UDP + Diglucosyl-1,2 dimyristoylglycerol  (cytosol)

69. Sodium Pump, EC 3.6.3.9, 7.2.2.l
   H2O [extracellular] + 2 K+ [extracellular] + ATP [cytosol] + 3 Na+ [extracellular] → 2 K+ [cytosol] + 3 Na+ [cytosol] + ADP [cytosol] + Phosphate [cytosol] + H+ [cytosol]

70. Cofactor Pool
   0.005 Mn2+ + 0.005 BIOT + 0.005 PAN + 0.005 Pyridoxol + 0.005 Folate + 0.005 Nicotinamide + 0.005 ABEE + 0.005 Riboflavin + 0.005 Thiamin + 0.005 Co2+ + 0.005 Mg + 0.005 Na+ + 0.005 Ca2+ + 0.005 Fe2+ + 0.005 K+ + 0.005 Cl- + 0.005 Acetyl-CoA + 0.0005 CoA + 0.0005 FAD + 0.005 NAD + 0.005 NADH + 0.005 NADP + 0.005 NADPH + 0.005 ATP + 0.005 ADP + 0.5 Phosphate + 0.005 PPi + 0.005 GTP + 0.005 GDP → Cofactor Pool  (cytosol)

71. ubiquinol:O2 oxidoreductase, EC 1.10.3.10, 1.10.3.11
   O2 + 2 QH2 → 2 H2O + 2 Q  (cytosol)

72. Lumped reaction for synthesis of pime
   2 H2O + Pyruvate + Oxaloacetate + H+ → Pimelate + 3 O2  (cytosol)

73. Acetyl-Coa Carboxylase (Biotin-Dependent), EC 6.4.1.2
   Carboxybiotin-carboxyl-carrier protein + Acetyl-CoA ⇌ Malonyl-CoA + Holo-[carboxylase]  (cytosol)
   Genes: bhe:BH00340 or bhe:BH16340

74. B-Ketoacyl Synthetase (Palmitate, N-C16:0)
   14 NADPH + Acetyl-CoA + 20 H+ + 7 Malonyl-CoA → 6 H2O + 14 NADP + 8 CoA + 7 CO2 + Palmitate  (cytosol)

75. biotin carboxylase, EC 6.3.4.14
   ATP + H2CO3 + Holo-[carboxylase] ⇌ ADP + Phosphate + H+ + Carboxybiotin-carboxyl-carrier protein  (cytosol)
   Genes: bhe:BH08050

76. Hydrogen selenide:NADP+ oxidoreductase, EC 1.8.1.2
   3 H2O + 3 NADPH + Selenide → 3 NADP + 10 H+ + Selenite  (cytosol)

77. Hydrogen-sulfide:ferredoxin oxidoreductase, EC 1.8.7.1
   7 H+ + Selenite + 6 Reducedferredoxin → 3 H2O + Selenide + 6 Oxidizedferredoxin  (cytosol)